RNA polymerase - Actinobacillus genomosp. 2
KEGG pathway agk03020
Organism: Actinobacillus genomosp. 2 (Prokaryotes > Bacteria > other Gammaproteobacteria > Actinobacillus)
Genes are placed on KEGG's reference pathway by orthology. The organism may not use every step.
Class: Genetic Information Processing > Transcription

Genes
- rpoB (NYR60_07190): DNA-directed RNA polymerase subunit beta [K03043; EC 2.7.7.6]
- rpoC (NYR60_07185): DNA-directed RNA polymerase subunit beta' [K03046; EC 2.7.7.6]
- rpoA (NYR60_06815): DNA-directed RNA polymerase subunit alpha [K03040; EC 2.7.7.6]
- rpoZ (NYR60_06585): DNA-directed RNA polymerase subunit omega [K03060; EC 2.7.7.6]
